cis-vaccenate biosynthesis in Zea mays
Subsystem of Zea_mays_SEED_model (dengxiao01/model_contorl), a genome-scale metabolic model of Zea mays. It holds 3 reactions and 9 genes.
The model file names no subsystems; reactions are grouped by the subsystem or pathway that their identifiers have in BiGG, VMH, KEGG or MetaCyc, so a group may be only a fragment of its pathway.

1. RXN-9555, EC 3.1.2.14
   H2O + Cis-vaccenoyl-ACPs <-> H+ + ACP + (11Z)-octadec-11-enoate  (stroma_0)
   Genes: LOC103638097 [GRMZM5G829544_T01] or LOC100284999 [GRMZM2G079308_T01] or LOC100283590 [GRMZM2G007489_T01] or LOC100191192 [GRMZM2G143955_T01]

2. FabF_d0, EC 2.3.1.179
   CO2 + ACP + 3-oxo-cis-vaccenoyl-ACPs -> Malonyl-acyl-carrierprotein- + O-(S-9Z-hexadecenoylpantetheine-4'-phosphoryl)-L-serine residue  (stroma_0)
   Genes: LOC100279917 [GRMZM2G135498_T01] or LOC100279707 [GRMZM2G012863_T01]

3. 1.3.1.9-RXN
   NAD + Cis-vaccenoyl-ACPs <-> NADH + H+ + a ( 2-trans-11-cis)-octadeca-2,11-dienoyl-[acyl-carrier protein]  (stroma_0)
   Genes: LOC100192829 [GRMZM2G079256_T01] or GRMZM2G125052_T01 or LOC100193519 [GRMZM2G070422_T02]